A KEGG organism pathway
Organism: Paenarthrobacter sp. YJN-D (Prokaryotes > Bacteria > Actinomycetota > Paenarthrobacter)
Genes are placed on KEGG's reference pathway by orthology. The organism may not use every step.
Only part of this genome's gene assignments is listed here.

Interactions and regulation (reference wiring, genes placed by orthology)
* Orthophosphate is linked to HMI60_09310 [phoR] (relation type not given).
* Orthophosphate is linked to HMI60_08160 [senX3] (relation type not given).
* Potassium cation activates HMI60_14670 [kdpD]/HMI60_15410 [kdpD].
* CO is linked to HMI60_02215 [devS]/HMI60_02255 [devS] (relation type not given).
* Nitric oxide is linked to HMI60_02215 [devS]/HMI60_02255 [devS] (relation type not given).

Genes
* HMI60_16370: NAD-dependent malic enzyme [K00027; EC 1.1.1.38]
* HMI60_18600: NADP-dependent malic enzyme [K00027; EC 1.1.1.38]
* HMI60_01450: cytochrome ubiquinol oxidase subunit I [K00425; EC 7.1.1.7]
* cydB (HMI60_01455): (GenBank) cytochrome d ubiquinol oxidase subunit II [K00426; EC 7.1.1.7]
* HMI60_02990: thiolase family protein [K00626; EC 2.3.1.9]
* HMI60_03150: acetyl-CoA C-acetyltransferase [K00626; EC 2.3.1.9]
* HMI60_06280: acetyl-CoA acetyltransferase [K00626; EC 2.3.1.9]
* HMI60_10260: acetyl-CoA C-acetyltransferase [K00626; EC 2.3.1.9]
* HMI60_14350: acetyl-CoA C-acetyltransferase [K00626; EC 2.3.1.9]
* HMI60_10790: glycoside hydrolase family 68 protein [K00692; EC 2.4.1.10]
* HMI60_08070: alkaline phosphatase [K01113; EC 3.1.3.1]
* HMI60_17475: alkaline phosphatase [K01113; EC 3.1.3.1]
* HMI60_15000: glutaminase [K01425; EC 3.5.1.2]
* kdpA (HMI60_15395): potassium-transporting ATPase potassium-binding subunit [K01546]
* kdpB (HMI60_15400): (GenBank) potassium-transporting ATPase subunit KdpB [K01547; EC 7.2.2.6]
* kdpC (HMI60_15405): potassium-transporting ATPase KdpC subunit [K01548]
* HMI60_11440: CoA ester lyase [K01644; EC 4.1.3.34]
* HMI60_14575: CoA ester lyase [K01644; EC 4.1.3.34]
* wecB (HMI60_15270): (GenBank) UDP-N-acetylglucosamine 2-epimerase (non-hydrolyzing) [K01791; EC 5.1.3.14]
* glnA (HMI60_01310): (GenBank) type I glutamate--ammonia ligase [K01915; EC 6.3.1.2]
* glnA (HMI60_01335): (GenBank) type I glutamate--ammonia ligase [K01915; EC 6.3.1.2]
* pstS (HMI60_05100): phosphate transport system substrate-binding protein [K02040]
* HMI60_02935: heme A synthase [K02259; EC 1.17.99.9]
* HMI60_12840: CpaF family protein [K02283; EC 7.4.2.8]
* HMI60_14100: CpaF family protein [K02283; EC 7.4.2.8]
* HMI60_16085: TadA family conjugal transfer-associated ATPase [K02283; EC 7.4.2.8]
* dnaA (HMI60_00005): chromosomal replication initiator protein [K02313]
* uraH (HMI60_16955): (GenBank) hydroxyisourate hydrolase [K07127; EC 3.5.2.17]
* HMI60_14050: M15 family metallopeptidase [K07260; EC 3.4.17.14]
* HMI60_17835: M15 family metallopeptidase [K07260; EC 3.4.17.14]
* HMI60_09310: PAS domain-containing protein [K07636; EC 2.7.13.3]
* HMI60_14670: DUF4118 domain-containing protein [K07646; EC 2.7.13.3]
* HMI60_15410: sensor histidine kinase KdpD [K07646; EC 2.7.13.3]
* HMI60_13000: HAMP domain-containing histidine kinase [K07654; EC 2.7.13.3]
* HMI60_02215: GAF domain-containing protein [K07682; EC 2.7.13.3]
* HMI60_02255: GAF domain-containing sensor histidine kinase [K07682; EC 2.7.13.3]
* HMI60_08160: two-component sensor histidine kinase [K07768; EC 2.7.13.3]
* HMI60_11195: sensor histidine kinase [K07778; EC 2.7.13.3]
* dctA (HMI60_05055): C4-dicarboxylate transporter DctA [K11103]
* HMI60_12830: type II secretion system F family protein [K12511]
* HMI60_15565: low molecular weight phosphatase family protein [K25307; EC 3.1.3.48]
* HMI60_17650: low molecular weight phosphotyrosine protein phosphatase [K25307; EC 3.1.3.48]

Name of this pathway: Two-component system - Paenarthrobacter sp. YJN-D
KEGG pathway payn02020
Class: Environmental Information Processing > Signal transduction
